modelSCE_EST (edkerk/pcSecYeastSpecies): Transport (part 18 of 50)
Organism: Saccharomyces cerevisiae S288C
9745 reactions and 290 genes.
The model file names no subsystems; reactions are grouped by the subsystem or pathway that their identifiers have in BiGG, VMH, KEGG or MetaCyc, so a group may be only a fragment of its pathway.

reaction | equation | compartment | EC | gene rule | PMID
YCL052C_co_translation_TC_sec_SPC_complex: YCL052C Signal peptidase | H2O [cytoplasm] + YCL052C_translocate_3 [cytoplasm] => YCL052C [endoplasmic reticulum] + YCL052C_sp [endoplasmic reticulum] | several | - | - | -
YCL052C_export_sp_to_c: YCL052C_export sp to cytosol | YCL052C_sp [endoplasmic reticulum] => YCL052C_sp [cytoplasm] | several | - | - | -
YCL052C_ERADM_sec_Sbh1p_Sss1p_Ssh1p_Cdc48p_Ubx2p_Ufd1p_Npl4p_complex: YCL052C M9 ERADM sec Sbh1p Sss1p Ssh1p Cdc48p Ubx2p Ufd1p Npl4p complex | 8 Ubiquitin_for_Transfer [cytoplasm] + YCL052C_M9_misf_G5 [endoplasmic reticulum] => 8 Ubiquitin [cytoplasm] + YCL052C_M9_misf_G6 [cytoplasm] | several | - | - | -
YCL052C_ERAD7A_sec_Dsk2p_Rad23p_Png1p_Uba1p_complex: YCL052C M9 ERAD sec Dsk2p Rad23p Png1p Uba1p complex | YCL052C_M9_misf_G6 [cytoplasm] => 10 N-acetyl-alpha-D-glucosamine 1-phosphate [cytoplasm] + 35 D-mannose [endoplasmic reticulum] + YCL052C_misfolding [cytoplasm] | several | - | - | -
YCL052C_COPII_ERGL_sec_Sec13p_Sec31p_Sec16p_Sed4p_Sec5p_Sec17p_complex: YCL052C_M8_COPII_common_ERGLA_Sec12p_Sar1p_Sec23p_Sec24p_Erv29p COPII formation | YCL052C_M8_COP_coated [endoplasmic reticulum] => YCL052C_M8_COP_coated [cytoplasm] | several | - | - | -
YCL052C_COPII_ERGL_sec_Ypt1p_Uso1p_bug1p_Bet3p_Bet5p_Trs20p_Trs23p_Trs31p_Trs33p_complex: YCL052C_M8_COPII_common_ERGLA_Ypt1p_Uso1p_bug1p_Bet3p_Bet5p_Trs20p_Trs23p_Trs31p_Trs33p COPII fusion | H2O [cytoplasm] + GTP [cytoplasm] + YCL052C_M8_COP_coated [cytoplasm] => H+ [cytoplasm] + phosphate [cytoplasm] + GDP [cytoplasm] + YCL052C_M8 [Golgi] | several | - | - | -
YCL052C_GLER_COPI_formation_sec_Arf1p_Gea1p_Gea2p_Rer1p_Erd2p_Cop1p_Sec26p_Sec27p_Sec21p_Ret2p_Sec28p_Ret3p_complex: YCL052C M8 GNG G4 mature GLER COPI formation Arf1p Gea1p Gea2p Rer1p Erd2p Cop1p Sec26p Sec27p Sec21p Ret2p Sec28p Ret3p | 2 H2O [cytoplasm] + 2 GTP [cytoplasm] + YCL052C_M8_GNG_G4_mature [Golgi] => 2 H+ [cytoplasm] + 2 phosphate [cytoplasm] + 2 GDP [cytoplasm] + YCL052C_M8_GNG_G4_mature_COPI_G1 [cytoplasm] | several | - | - | -
YCL052C_GLER_COPI_uncoating_and_fission_sec_Rer1p_Ret2p_Cop1p_Sec27p_Sec21p_Bet1p_complex: YCL052C M8 GNG G4 mature GLER COPI uncoating and fission Rer1p Ret2p Cop1p Sec27p Sec21p Bet1p | YCL052C_M8_GNG_G4_mature_COPI_G1 [cytoplasm] => YCL052C_mature [endoplasmic reticulum] | several | - | - | -
YCL052C_GLER3_Final_demand: YCL052C_M8_GNG_G4_mature_GLER3_final demand | YCL052C_mature [endoplasmic reticulum] => YCL052C_folding [endoplasmic reticulum membrane] | several | - | - | -
r_0519_fwd_complex_formation | YCL052C_folding [endoplasmic reticulum membrane] + YJR013W_folding [endoplasmic reticulum membrane] => r_0519_fwd_complex [cytoplasm] | several | - | - | -
r_0519_rvs_complex_formation | YCL052C_folding [endoplasmic reticulum membrane] + YJR013W_folding [endoplasmic reticulum membrane] => r_0519_rvs_complex [cytoplasm] | several | - | - | -
r_4704_complex_formation | YCL052C_folding [endoplasmic reticulum membrane] + YJR013W_folding [endoplasmic reticulum membrane] + YLR242C_folding [endoplasmic reticulum membrane] => r_4704_complex [cytoplasm] | several | - | - | -
YCL064C_importing_m: Importing YCL064C into m | YCL064C_peptide [cytoplasm] => YCL064C_peptide [mitochondrion] | several | - | - | -
YCL064C_subunit_export_m: export YCL064C subunit from m | YCL064C_subunit [mitochondrion] => YCL064C_subunit [cytoplasm] | several | - | - | -
YCL069W_co_translation_TC_sec_SPC_complex: YCL069W Signal peptidase | H2O [cytoplasm] + YCL069W_translocate_3 [cytoplasm] => YCL069W [endoplasmic reticulum] + YCL069W_sp [endoplasmic reticulum] | several | - | - | -
YCL069W_export_sp_to_c: YCL069W_export sp to cytosol | YCL069W_sp [endoplasmic reticulum] => YCL069W_sp [cytoplasm] | several | - | - | -
YCL069W_ERADL_sec_Sbh1p_Sss1p_Ssh1p_Cdc48p_Ubx2p_Ufd1p_Npl4p_complex: YCL069W_M9_Survaliancecplx formation of misfoled protein_Yos9p_Hrd1p_Hrd3p | 8 Ubiquitin_for_Transfer [cytoplasm] + YCL069W_M9_misf_G5 [endoplasmic reticulum] => 8 Ubiquitin [cytoplasm] + YCL069W_M9_misf_G6 [cytoplasm] | several | - | - | -
YCL069W_ERAD7A_sec_Dsk2p_Rad23p_Png1p_Uba1p_complex: YCL069W M9 ERAD sec Dsk2p Rad23p Png1p Uba1p complex | YCL069W_M9_misf_G6 [cytoplasm] => 2 N-acetyl-alpha-D-glucosamine 1-phosphate [cytoplasm] + 7 D-mannose [endoplasmic reticulum] + YCL069W_misfolding [cytoplasm] | several | - | - | -
YCL069W_COPII_ERGL_sec_Sec13p_Sec31p_Sec16p_Sed4p_Sec5p_Sec17p_complex: YCL069W_M8_COPII_common_ERGLA_Sec12p_Sar1p_Sec23p_Sec24p_Erv29p COPII formation | YCL069W_M8_COP_coated [endoplasmic reticulum] => YCL069W_M8_COP_coated [cytoplasm] | several | - | - | -
YCL069W_COPII_ERGL_sec_Ypt1p_Uso1p_bug1p_Bet3p_Bet5p_Trs20p_Trs23p_Trs31p_Trs33p_complex: YCL069W_M8_COPII_common_ERGLA_Ypt1p_Uso1p_bug1p_Bet3p_Bet5p_Trs20p_Trs23p_Trs31p_Trs33p COPII fusion | H2O [cytoplasm] + GTP [cytoplasm] + YCL069W_M8_COP_coated [cytoplasm] => H+ [cytoplasm] + phosphate [cytoplasm] + GDP [cytoplasm] + YCL069W_M8 [Golgi] | several | - | - | -
YCL069W_ALPtransport_sec_Apl6p_Aps3p_Apm3p_Apl5p_Vam3p_Clc1p_Chc1p_Arf1p_Swa2p_Vps1p_complex: YCL069W_M8_GNG_G4_mature_Direct vacuol transit pathway_Apl6p_Aps3p_Apm3p_Apl5p_Vam3p_Clc1p_Chc1p_Arf1p_Swa2p_Vps1p | 4 H2O [cytoplasm] + 4 GTP [cytoplasm] + YCL069W_M8_GNG_G4_mature [Golgi] => 4 H+ [cytoplasm] + 4 phosphate [cytoplasm] + 4 GDP [cytoplasm] + YCL069W_folding [vacuolar membrane] | several | - | - | -
r_1200_3_complex_formation | YCL069W_folding [vacuolar membrane] => r_1200_3_complex [cytoplasm] | several | - | - | -
r_1212_3_complex_formation | YCL069W_folding [vacuolar membrane] => r_1212_3_complex [cytoplasm] | several | - | - | -
YCR010C_Post_translation_PSTA_sec_BIP_NEFS_complex | 7 H2O [cytoplasm] + 7 ATP [cytoplasm] + YCR010C_translocate_3 [cytoplasm] => 7 H+ [cytoplasm] + 7 phosphate [cytoplasm] + 7 ADP [cytoplasm] + YCR010C [endoplasmic reticulum] | several | - | - | -
YCR010C_ERADL_sec_Sbh1p_Sss1p_Ssh1p_Cdc48p_Ubx2p_Ufd1p_Npl4p_complex: YCR010C_Survaliancecplx formation of misfoled protein_Yos9p_Hrd1p_Hrd3p | 8 Ubiquitin_for_Transfer [cytoplasm] + YCR010C_misf_G5 [endoplasmic reticulum] => 8 Ubiquitin [cytoplasm] + YCR010C_misf_G6 [cytoplasm] | several | - | - | -
YCR010C_COPII_ERGL_sec_Sec13p_Sec31p_Sec16p_Sed4p_Sec5p_Sec17p_complex: YCR010C_COPII_common_ERGLA_Sec12p_Sar1p_Sec23p_Sec24p_Erv29p COPII formation | YCR010C_COP_coated [endoplasmic reticulum] => YCR010C_COP_coated [cytoplasm] | several | - | - | -
YCR010C_COPII_ERGL_sec_Ypt1p_Uso1p_bug1p_Bet3p_Bet5p_Trs20p_Trs23p_Trs31p_Trs33p_complex: YCR010C_COPII_common_ERGLA_Ypt1p_Uso1p_bug1p_Bet3p_Bet5p_Trs20p_Trs23p_Trs31p_Trs33p COPII fusion | H2O [cytoplasm] + GTP [cytoplasm] + YCR010C_COP_coated [cytoplasm] => H+ [cytoplasm] + phosphate [cytoplasm] + GDP [cytoplasm] + YCR010C [Golgi] | several | - | - | -
YCR010C_LDSV_sec_Arf1p_Sec3p_Sec5p_Sec6p_Sec8p_Sec10p_Sec15p_Exo70p_Exo84p_Sec4p_Chc1p_Clc1p_complex: YCR010C mature LDSV Arf1p Sec3p Sec5p Sec6p Sec8p Sec10p Sec15p Exo70p Exo84p Sec4p Chc1p Clc1p | H2O [cytoplasm] + GTP [cytoplasm] + YCR010C_mature [Golgi] => H+ [cytoplasm] + phosphate [cytoplasm] + GDP [cytoplasm] + YCR010C_folding [cell envelope] | several | - | - | -
r_1106_fwd_complex_formation | YCR010C_folding [cell envelope] => r_1106_fwd_complex [cytoplasm] | several | - | - | -
r_1106_rvs_complex_formation | YCR010C_folding [cell envelope] => r_1106_rvs_complex [cytoplasm] | several | - | - | -
YCR011C_co_translation_TC_sec_SPC_complex: YCR011C Signal peptidase | H2O [cytoplasm] + YCR011C_translocate_3 [cytoplasm] => YCR011C [endoplasmic reticulum] + YCR011C_sp [endoplasmic reticulum] | several | - | - | -
YCR011C_export_sp_to_c: YCR011C_export sp to cytosol | YCR011C_sp [endoplasmic reticulum] => YCR011C_sp [cytoplasm] | several | - | - | -
YCR011C_ERADL_sec_Sbh1p_Sss1p_Ssh1p_Cdc48p_Ubx2p_Ufd1p_Npl4p_complex: YCR011C_M9_Survaliancecplx formation of misfoled protein_Yos9p_Hrd1p_Hrd3p | 8 Ubiquitin_for_Transfer [cytoplasm] + YCR011C_M9_misf_G5 [endoplasmic reticulum] => 8 Ubiquitin [cytoplasm] + YCR011C_M9_misf_G6 [cytoplasm] | several | - | - | -
YCR011C_ERAD7A_sec_Dsk2p_Rad23p_Png1p_Uba1p_complex: YCR011C M9 ERAD sec Dsk2p Rad23p Png1p Uba1p complex | YCR011C_M9_misf_G6 [cytoplasm] => 10 N-acetyl-alpha-D-glucosamine 1-phosphate [cytoplasm] + 35 D-mannose [endoplasmic reticulum] + YCR011C_misfolding [cytoplasm] | several | - | - | -
YCR011C_COPII_ERGL_sec_Sec13p_Sec31p_Sec16p_Sed4p_Sec5p_Sec17p_complex: YCR011C_M8_COPII_common_ERGLA_Sec12p_Sar1p_Sec23p_Sec24p_Erv29p COPII formation | YCR011C_M8_COP_coated [endoplasmic reticulum] => YCR011C_M8_COP_coated [cytoplasm] | several | - | - | -
YCR011C_COPII_ERGL_sec_Ypt1p_Uso1p_bug1p_Bet3p_Bet5p_Trs20p_Trs23p_Trs31p_Trs33p_complex: YCR011C_M8_COPII_common_ERGLA_Ypt1p_Uso1p_bug1p_Bet3p_Bet5p_Trs20p_Trs23p_Trs31p_Trs33p COPII fusion | H2O [cytoplasm] + GTP [cytoplasm] + YCR011C_M8_COP_coated [cytoplasm] => H+ [cytoplasm] + phosphate [cytoplasm] + GDP [cytoplasm] + YCR011C_M8 [Golgi] | several | - | - | -
YCR011C_LDSV_sec_Arf1p_Sec3p_Sec5p_Sec6p_Sec8p_Sec10p_Sec15p_Exo70p_Exo84p_Sec4p_Chc1p_Clc1p_complex: YCR011C M8 GNG G4 mature LDSV Arf1p Sec3p Sec5p Sec6p Sec8p Sec10p Sec15p Exo70p Exo84p Sec4p Chc1p Clc1p | H2O [cytoplasm] + GTP [cytoplasm] + YCR011C_M8_GNG_G4_mature [Golgi] => H+ [cytoplasm] + phosphate [cytoplasm] + GDP [cytoplasm] + YCR011C_folding [cell envelope] | several | - | - | -
r_4174_fwd_complex_formation | YCR011C_folding [cell envelope] => r_4174_fwd_complex [cytoplasm] | several | - | - | -
r_4174_rvs_complex_formation | YCR011C_folding [cell envelope] => r_4174_rvs_complex [cytoplasm] | several | - | - | -
YCR024C_importing_m: Importing YCR024C into m | YCR024C_peptide [cytoplasm] => YCR024C_peptide [mitochondrion] | several | - | - | -
YCR024C_subunit_export_m: export YCR024C subunit from m | YCR024C_subunit [mitochondrion] => YCR024C_subunit [cytoplasm] | several | - | - | -
YCR024C_A_co_translation_TC_sec_SPC_complex: YCR024C_A Signal peptidase | H2O [cytoplasm] + YCR024C_A_translocate_3 [cytoplasm] => YCR024C_A [endoplasmic reticulum] + YCR024C_A_sp [endoplasmic reticulum] | several | - | - | -
YCR024C_A_export_sp_to_c: YCR024C_A_export sp to cytosol | YCR024C_A_sp [endoplasmic reticulum] => YCR024C_A_sp [cytoplasm] | several | - | - | -
YCR024C_A_ERADL_sec_Sbh1p_Sss1p_Ssh1p_Cdc48p_Ubx2p_Ufd1p_Npl4p_complex: YCR024C_A_Survaliancecplx formation of misfoled protein_Yos9p_Hrd1p_Hrd3p | 8 Ubiquitin_for_Transfer [cytoplasm] + YCR024C_A_misf_G5 [endoplasmic reticulum] => 8 Ubiquitin [cytoplasm] + YCR024C_A_misf_G6 [cytoplasm] | several | - | - | -
YCR024C_A_COPII_ERGL_sec_Sec13p_Sec31p_Sec16p_Sed4p_Sec5p_Sec17p_complex: YCR024C_A_COPII_common_ERGLA_Sec12p_Sar1p_Sec23p_Sec24p_Erv29p COPII formation | YCR024C_A_COP_coated [endoplasmic reticulum] => YCR024C_A_COP_coated [cytoplasm] | several | - | - | -
YCR024C_A_COPII_ERGL_sec_Ypt1p_Uso1p_bug1p_Bet3p_Bet5p_Trs20p_Trs23p_Trs31p_Trs33p_complex: YCR024C_A_COPII_common_ERGLA_Ypt1p_Uso1p_bug1p_Bet3p_Bet5p_Trs20p_Trs23p_Trs31p_Trs33p COPII fusion | H2O [cytoplasm] + GTP [cytoplasm] + YCR024C_A_COP_coated [cytoplasm] => H+ [cytoplasm] + phosphate [cytoplasm] + GDP [cytoplasm] + YCR024C_A [Golgi] | several | - | - | -
YCR024C_A_LDSV_sec_Arf1p_Sec3p_Sec5p_Sec6p_Sec8p_Sec10p_Sec15p_Exo70p_Exo84p_Sec4p_Chc1p_Clc1p_complex: YCR024C A mature LDSV Arf1p Sec3p Sec5p Sec6p Sec8p Sec10p Sec15p Exo70p Exo84p Sec4p Chc1p Clc1p | H2O [cytoplasm] + GTP [cytoplasm] + YCR024C_A_mature [Golgi] => H+ [cytoplasm] + phosphate [cytoplasm] + GDP [cytoplasm] + YCR024C_A_folding [cell envelope] | several | - | - | -
r_0227_1_complex_formation | YCR024C_A_folding [cell envelope] + YEL017C_A_folding [cell envelope] + YGL008C_folding [cell envelope] => r_0227_1_complex [cytoplasm] | several | - | - | -
r_0227_2_complex_formation | YCR024C_A_folding [cell envelope] + YEL017C_A_folding [cell envelope] + YPL036W_folding [cell envelope] => r_0227_2_complex [cytoplasm] | several | - | - | -
YCR028C_co_translation_TC_sec_SPC_complex: YCR028C Signal peptidase | H2O [cytoplasm] + YCR028C_translocate_3 [cytoplasm] => YCR028C [endoplasmic reticulum] + YCR028C_sp [endoplasmic reticulum] | several | - | - | -
YCR028C_export_sp_to_c: YCR028C_export sp to cytosol | YCR028C_sp [endoplasmic reticulum] => YCR028C_sp [cytoplasm] | several | - | - | -
YCR028C_ERADL_sec_Sbh1p_Sss1p_Ssh1p_Cdc48p_Ubx2p_Ufd1p_Npl4p_complex: YCR028C_Survaliancecplx formation of misfoled protein_Yos9p_Hrd1p_Hrd3p | 8 Ubiquitin_for_Transfer [cytoplasm] + YCR028C_misf_G5 [endoplasmic reticulum] => 8 Ubiquitin [cytoplasm] + YCR028C_misf_G6 [cytoplasm] | several | - | - | -
YCR028C_COPII_ERGL_sec_Sec13p_Sec31p_Sec16p_Sed4p_Sec5p_Sec17p_complex: YCR028C_COPII_common_ERGLA_Sec12p_Sar1p_Sec23p_Sec24p_Erv29p COPII formation | YCR028C_COP_coated [endoplasmic reticulum] => YCR028C_COP_coated [cytoplasm] | several | - | - | -
YCR028C_COPII_ERGL_sec_Ypt1p_Uso1p_bug1p_Bet3p_Bet5p_Trs20p_Trs23p_Trs31p_Trs33p_complex: YCR028C_COPII_common_ERGLA_Ypt1p_Uso1p_bug1p_Bet3p_Bet5p_Trs20p_Trs23p_Trs31p_Trs33p COPII fusion | H2O [cytoplasm] + GTP [cytoplasm] + YCR028C_COP_coated [cytoplasm] => H+ [cytoplasm] + phosphate [cytoplasm] + GDP [cytoplasm] + YCR028C [Golgi] | several | - | - | -
YCR028C_LDSV_sec_Arf1p_Sec3p_Sec5p_Sec6p_Sec8p_Sec10p_Sec15p_Exo70p_Exo84p_Sec4p_Chc1p_Clc1p_complex: YCR028C mature LDSV Arf1p Sec3p Sec5p Sec6p Sec8p Sec10p Sec15p Exo70p Exo84p Sec4p Chc1p Clc1p | H2O [cytoplasm] + GTP [cytoplasm] + YCR028C_mature [Golgi] => H+ [cytoplasm] + phosphate [cytoplasm] + GDP [cytoplasm] + YCR028C_folding [cell envelope] | several | - | - | -
r_1241_fwd_complex_formation | YCR028C_folding [cell envelope] => r_1241_fwd_complex [cytoplasm] | several | - | - | -
r_1241_rvs_complex_formation | YCR028C_folding [cell envelope] => r_1241_rvs_complex [cytoplasm] | several | - | - | -
YCR034W_Post_translation_PSTA_sec_BIP_NEFS_complex | 9 H2O [cytoplasm] + 9 ATP [cytoplasm] + YCR034W_translocate_3 [cytoplasm] => 9 H+ [cytoplasm] + 9 phosphate [cytoplasm] + 9 ADP [cytoplasm] + YCR034W [endoplasmic reticulum] | several | - | - | -
YCR034W_ERADM_sec_Sbh1p_Sss1p_Ssh1p_Cdc48p_Ubx2p_Ufd1p_Npl4p_complex | 8 Ubiquitin_for_Transfer [cytoplasm] + YCR034W_misf_G5 [endoplasmic reticulum] => 8 Ubiquitin [cytoplasm] + YCR034W_misf_G6 [cytoplasm] | several | - | - | -
YCR034W_COPII_ERGL_sec_Sec13p_Sec31p_Sec16p_Sed4p_Sec5p_Sec17p_complex: YCR034W_COPII_common_ERGLA_Sec12p_Sar1p_Sec23p_Sec24p_Erv29p COPII formation | YCR034W_COP_coated [endoplasmic reticulum] => YCR034W_COP_coated [cytoplasm] | several | - | - | -
YCR034W_COPII_ERGL_sec_Ypt1p_Uso1p_bug1p_Bet3p_Bet5p_Trs20p_Trs23p_Trs31p_Trs33p_complex: YCR034W_COPII_common_ERGLA_Ypt1p_Uso1p_bug1p_Bet3p_Bet5p_Trs20p_Trs23p_Trs31p_Trs33p COPII fusion | H2O [cytoplasm] + GTP [cytoplasm] + YCR034W_COP_coated [cytoplasm] => H+ [cytoplasm] + phosphate [cytoplasm] + GDP [cytoplasm] + YCR034W [Golgi] | several | - | - | -
YCR034W_GLER_COPI_formation_sec_Arf1p_Gea1p_Gea2p_Rer1p_Erd2p_Cop1p_Sec26p_Sec27p_Sec21p_Ret2p_Sec28p_Ret3p_complex: YCR034W mature GLER COPI formation Arf1p Gea1p Gea2p Rer1p Erd2p Cop1p Sec26p Sec27p Sec21p Ret2p Sec28p Ret3p | 2 H2O [cytoplasm] + 2 GTP [cytoplasm] + YCR034W_mature [Golgi] => 2 H+ [cytoplasm] + 2 phosphate [cytoplasm] + 2 GDP [cytoplasm] + YCR034W_mature_COPI_G1 [cytoplasm] | several | - | - | -
YCR034W_GLER_COPI_uncoating_and_fission_sec_Rer1p_Ret2p_Cop1p_Sec27p_Sec21p_Bet1p_complex: YCR034W mature GLER COPI uncoating and fission Rer1p Ret2p Cop1p Sec27p Sec21p Bet1p | YCR034W_mature_COPI_G1 [cytoplasm] => YCR034W_mature [endoplasmic reticulum] | several | - | - | -
YCR037C_Post_translation_PSTA_sec_BIP_NEFS_complex | 23 H2O [cytoplasm] + 23 ATP [cytoplasm] + YCR037C_translocate_3 [cytoplasm] => 23 H+ [cytoplasm] + 23 phosphate [cytoplasm] + 23 ADP [cytoplasm] + YCR037C [endoplasmic reticulum] | several | - | - | -
YCR037C_ERADL_sec_Sbh1p_Sss1p_Ssh1p_Cdc48p_Ubx2p_Ufd1p_Npl4p_complex: YCR037C_M9_Survaliancecplx formation of misfoled protein_Yos9p_Hrd1p_Hrd3p | 8 Ubiquitin_for_Transfer [cytoplasm] + YCR037C_M9_misf_G5 [endoplasmic reticulum] => 8 Ubiquitin [cytoplasm] + YCR037C_M9_misf_G6 [cytoplasm] | several | - | - | -
YCR037C_ERAD7A_sec_Dsk2p_Rad23p_Png1p_Uba1p_complex: YCR037C M9 ERAD sec Dsk2p Rad23p Png1p Uba1p complex | YCR037C_M9_misf_G6 [cytoplasm] => 6 N-acetyl-alpha-D-glucosamine 1-phosphate [cytoplasm] + 21 D-mannose [endoplasmic reticulum] + YCR037C_misfolding [cytoplasm] | several | - | - | -
YCR037C_COPII_ERGL_sec_Sec13p_Sec31p_Sec16p_Sed4p_Sec5p_Sec17p_complex: YCR037C_M8_COPII_common_ERGLA_Sec12p_Sar1p_Sec23p_Sec24p_Erv29p COPII formation | YCR037C_M8_COP_coated [endoplasmic reticulum] => YCR037C_M8_COP_coated [cytoplasm] | several | - | - | -
YCR037C_COPII_ERGL_sec_Ypt1p_Uso1p_bug1p_Bet3p_Bet5p_Trs20p_Trs23p_Trs31p_Trs33p_complex: YCR037C_M8_COPII_common_ERGLA_Ypt1p_Uso1p_bug1p_Bet3p_Bet5p_Trs20p_Trs23p_Trs31p_Trs33p COPII fusion | H2O [cytoplasm] + GTP [cytoplasm] + YCR037C_M8_COP_coated [cytoplasm] => H+ [cytoplasm] + phosphate [cytoplasm] + GDP [cytoplasm] + YCR037C_M8 [Golgi] | several | - | - | -
YCR037C_LDSV_sec_Arf1p_Sec3p_Sec5p_Sec6p_Sec8p_Sec10p_Sec15p_Exo70p_Exo84p_Sec4p_Chc1p_Clc1p_complex: YCR037C M8 GNG G4 mature LDSV Arf1p Sec3p Sec5p Sec6p Sec8p Sec10p Sec15p Exo70p Exo84p Sec4p Chc1p Clc1p | H2O [cytoplasm] + GTP [cytoplasm] + YCR037C_M8_GNG_G4_mature [Golgi] => H+ [cytoplasm] + phosphate [cytoplasm] + GDP [cytoplasm] + YCR037C_folding [cell envelope] | several | - | - | -
r_1244_2_fwd_complex_formation | YCR037C_folding [cell envelope] => r_1244_2_fwd_complex [cytoplasm] | several | - | - | -
r_1244_2_rvs_complex_formation | YCR037C_folding [cell envelope] => r_1244_2_rvs_complex [cytoplasm] | several | - | - | -
r_3605_1_fwd_complex_formation | YCR037C_folding [cell envelope] => r_3605_1_fwd_complex [cytoplasm] | several | - | - | -
r_3605_1_rvs_complex_formation | YCR037C_folding [cell envelope] => r_3605_1_rvs_complex [cytoplasm] | several | - | - | -
YCR048W_Post_translation_PSTA_sec_BIP_NEFS_complex | 15 H2O [cytoplasm] + 15 ATP [cytoplasm] + YCR048W_translocate_3 [cytoplasm] => 15 H+ [cytoplasm] + 15 phosphate [cytoplasm] + 15 ADP [cytoplasm] + YCR048W [endoplasmic reticulum] | several | - | - | -
YCR048W_ERADM_sec_Sbh1p_Sss1p_Ssh1p_Cdc48p_Ubx2p_Ufd1p_Npl4p_complex | 8 Ubiquitin_for_Transfer [cytoplasm] + YCR048W_misf_G5 [endoplasmic reticulum] => 8 Ubiquitin [cytoplasm] + YCR048W_misf_G6 [cytoplasm] | several | - | - | -
YCR048W_COPII_ERGL_sec_Sec13p_Sec31p_Sec16p_Sed4p_Sec5p_Sec17p_complex: YCR048W_COPII_common_ERGLA_Sec12p_Sar1p_Sec23p_Sec24p_Erv29p COPII formation | YCR048W_COP_coated [endoplasmic reticulum] => YCR048W_COP_coated [cytoplasm] | several | - | - | -
YCR048W_COPII_ERGL_sec_Ypt1p_Uso1p_bug1p_Bet3p_Bet5p_Trs20p_Trs23p_Trs31p_Trs33p_complex: YCR048W_COPII_common_ERGLA_Ypt1p_Uso1p_bug1p_Bet3p_Bet5p_Trs20p_Trs23p_Trs31p_Trs33p COPII fusion | H2O [cytoplasm] + GTP [cytoplasm] + YCR048W_COP_coated [cytoplasm] => H+ [cytoplasm] + phosphate [cytoplasm] + GDP [cytoplasm] + YCR048W [Golgi] | several | - | - | -
YCR048W_GLER_COPI_formation_sec_Arf1p_Gea1p_Gea2p_Rer1p_Erd2p_Cop1p_Sec26p_Sec27p_Sec21p_Ret2p_Sec28p_Ret3p_complex: YCR048W mature GLER COPI formation Arf1p Gea1p Gea2p Rer1p Erd2p Cop1p Sec26p Sec27p Sec21p Ret2p Sec28p Ret3p | 2 H2O [cytoplasm] + 2 GTP [cytoplasm] + YCR048W_mature [Golgi] => 2 H+ [cytoplasm] + 2 phosphate [cytoplasm] + 2 GDP [cytoplasm] + YCR048W_mature_COPI_G1 [cytoplasm] | several | - | - | -
YCR048W_GLER_COPI_uncoating_and_fission_sec_Rer1p_Ret2p_Cop1p_Sec27p_Sec21p_Bet1p_complex: YCR048W mature GLER COPI uncoating and fission Rer1p Ret2p Cop1p Sec27p Sec21p Bet1p | YCR048W_mature_COPI_G1 [cytoplasm] => YCR048W_mature [endoplasmic reticulum] | several | - | - | -
YCR048W_GLER3_Final_demand: YCR048W_mature_GLER3_final demand | YCR048W_mature [endoplasmic reticulum] => YCR048W_folding [endoplasmic reticulum membrane] | several | - | - | -
r_0126_fwd_complex_formation | YCR048W_folding [endoplasmic reticulum membrane] => r_0126_fwd_complex [cytoplasm] | several | - | - | -
r_0126_rvs_complex_formation | YCR048W_folding [endoplasmic reticulum membrane] => r_0126_rvs_complex [cytoplasm] | several | - | - | -
r_0127_1_fwd_complex_formation | YCR048W_folding [endoplasmic reticulum membrane] => r_0127_1_fwd_complex [cytoplasm] | several | - | - | -
r_0127_1_rvs_complex_formation | YCR048W_folding [endoplasmic reticulum membrane] => r_0127_1_rvs_complex [cytoplasm] | several | - | - | -
r_0128_fwd_complex_formation | YCR048W_folding [endoplasmic reticulum membrane] => r_0128_fwd_complex [cytoplasm] | several | - | - | -
r_0128_rvs_complex_formation | YCR048W_folding [endoplasmic reticulum membrane] => r_0128_rvs_complex [cytoplasm] | several | - | - | -
r_0129_fwd_complex_formation | YCR048W_folding [endoplasmic reticulum membrane] => r_0129_fwd_complex [cytoplasm] | several | - | - | -
r_0129_rvs_complex_formation | YCR048W_folding [endoplasmic reticulum membrane] => r_0129_rvs_complex [cytoplasm] | several | - | - | -
r_0130_fwd_complex_formation | YCR048W_folding [endoplasmic reticulum membrane] => r_0130_fwd_complex [cytoplasm] | several | - | - | -
r_0130_rvs_complex_formation | YCR048W_folding [endoplasmic reticulum membrane] => r_0130_rvs_complex [cytoplasm] | several | - | - | -
r_0131_fwd_complex_formation | YCR048W_folding [endoplasmic reticulum membrane] => r_0131_fwd_complex [cytoplasm] | several | - | - | -
r_0131_rvs_complex_formation | YCR048W_folding [endoplasmic reticulum membrane] => r_0131_rvs_complex [cytoplasm] | several | - | - | -
r_0132_1_fwd_complex_formation | YCR048W_folding [endoplasmic reticulum membrane] => r_0132_1_fwd_complex [cytoplasm] | several | - | - | -
r_0132_1_rvs_complex_formation | YCR048W_folding [endoplasmic reticulum membrane] => r_0132_1_rvs_complex [cytoplasm] | several | - | - | -
r_0133_fwd_complex_formation | YCR048W_folding [endoplasmic reticulum membrane] => r_0133_fwd_complex [cytoplasm] | several | - | - | -
r_0133_rvs_complex_formation | YCR048W_folding [endoplasmic reticulum membrane] => r_0133_rvs_complex [cytoplasm] | several | - | - | -
r_0134_fwd_complex_formation | YCR048W_folding [endoplasmic reticulum membrane] => r_0134_fwd_complex [cytoplasm] | several | - | - | -
r_0134_rvs_complex_formation | YCR048W_folding [endoplasmic reticulum membrane] => r_0134_rvs_complex [cytoplasm] | several | - | - | -
r_0135_fwd_complex_formation | YCR048W_folding [endoplasmic reticulum membrane] => r_0135_fwd_complex [cytoplasm] | several | - | - | -
r_0135_rvs_complex_formation | YCR048W_folding [endoplasmic reticulum membrane] => r_0135_rvs_complex [cytoplasm] | several | - | - | -
r_2368_1_complex_formation | YCR048W_folding [endoplasmic reticulum membrane] => r_2368_1_complex [cytoplasm] | several | - | - | -
r_2369_1_complex_formation | YCR048W_folding [endoplasmic reticulum membrane] => r_2369_1_complex [cytoplasm] | several | - | - | -
r_2370_1_complex_formation | YCR048W_folding [endoplasmic reticulum membrane] => r_2370_1_complex [cytoplasm] | several | - | - | -
r_2371_1_complex_formation | YCR048W_folding [endoplasmic reticulum membrane] => r_2371_1_complex [cytoplasm] | several | - | - | -
r_2372_1_complex_formation | YCR048W_folding [endoplasmic reticulum membrane] => r_2372_1_complex [cytoplasm] | several | - | - | -
r_2373_1_complex_formation | YCR048W_folding [endoplasmic reticulum membrane] => r_2373_1_complex [cytoplasm] | several | - | - | -
r_2374_1_complex_formation | YCR048W_folding [endoplasmic reticulum membrane] => r_2374_1_complex [cytoplasm] | several | - | - | -
r_2375_1_complex_formation | YCR048W_folding [endoplasmic reticulum membrane] => r_2375_1_complex [cytoplasm] | several | - | - | -
r_2376_1_complex_formation | YCR048W_folding [endoplasmic reticulum membrane] => r_2376_1_complex [cytoplasm] | several | - | - | -
r_2377_1_complex_formation | YCR048W_folding [endoplasmic reticulum membrane] => r_2377_1_complex [cytoplasm] | several | - | - | -
r_2378_1_complex_formation | YCR048W_folding [endoplasmic reticulum membrane] => r_2378_1_complex [cytoplasm] | several | - | - | -
r_2379_1_complex_formation | YCR048W_folding [endoplasmic reticulum membrane] => r_2379_1_complex [cytoplasm] | several | - | - | -
r_2380_1_complex_formation | YCR048W_folding [endoplasmic reticulum membrane] => r_2380_1_complex [cytoplasm] | several | - | - | -
r_2381_1_complex_formation | YCR048W_folding [endoplasmic reticulum membrane] => r_2381_1_complex [cytoplasm] | several | - | - | -
r_2382_1_complex_formation | YCR048W_folding [endoplasmic reticulum membrane] => r_2382_1_complex [cytoplasm] | several | - | - | -
r_2383_1_complex_formation | YCR048W_folding [endoplasmic reticulum membrane] => r_2383_1_complex [cytoplasm] | several | - | - | -
r_2384_1_complex_formation | YCR048W_folding [endoplasmic reticulum membrane] => r_2384_1_complex [cytoplasm] | several | - | - | -
r_2385_1_complex_formation | YCR048W_folding [endoplasmic reticulum membrane] => r_2385_1_complex [cytoplasm] | several | - | - | -
r_2386_1_complex_formation | YCR048W_folding [endoplasmic reticulum membrane] => r_2386_1_complex [cytoplasm] | several | - | - | -
r_2387_1_complex_formation | YCR048W_folding [endoplasmic reticulum membrane] => r_2387_1_complex [cytoplasm] | several | - | - | -
r_2388_1_complex_formation | YCR048W_folding [endoplasmic reticulum membrane] => r_2388_1_complex [cytoplasm] | several | - | - | -
r_2389_1_complex_formation | YCR048W_folding [endoplasmic reticulum membrane] => r_2389_1_complex [cytoplasm] | several | - | - | -
r_2390_1_complex_formation | YCR048W_folding [endoplasmic reticulum membrane] => r_2390_1_complex [cytoplasm] | several | - | - | -
r_2391_1_complex_formation | YCR048W_folding [endoplasmic reticulum membrane] => r_2391_1_complex [cytoplasm] | several | - | - | -
r_2392_1_complex_formation | YCR048W_folding [endoplasmic reticulum membrane] => r_2392_1_complex [cytoplasm] | several | - | - | -
r_2393_1_complex_formation | YCR048W_folding [endoplasmic reticulum membrane] => r_2393_1_complex [cytoplasm] | several | - | - | -
r_2394_1_complex_formation | YCR048W_folding [endoplasmic reticulum membrane] => r_2394_1_complex [cytoplasm] | several | - | - | -
r_2395_1_complex_formation | YCR048W_folding [endoplasmic reticulum membrane] => r_2395_1_complex [cytoplasm] | several | - | - | -
r_2396_1_complex_formation | YCR048W_folding [endoplasmic reticulum membrane] => r_2396_1_complex [cytoplasm] | several | - | - | -
r_2397_1_complex_formation | YCR048W_folding [endoplasmic reticulum membrane] => r_2397_1_complex [cytoplasm] | several | - | - | -
YCR053W_importing_n: Importing YCR053W into n | YCR053W_peptide [cytoplasm] => YCR053W_peptide [nucleus] | several | - | - | -
YCR053W_subunit_export_n: export YCR053W subunit from n | YCR053W_subunit [nucleus] => YCR053W_subunit [cytoplasm] | several | - | - | -
YCR068W_co_translation_TC_sec_SPC_complex: YCR068W Signal peptidase | H2O [cytoplasm] + YCR068W_translocate_3 [cytoplasm] => YCR068W [endoplasmic reticulum] + YCR068W_sp [endoplasmic reticulum] | several | - | - | -
YCR068W_export_sp_to_c: YCR068W_export sp to cytosol | YCR068W_sp [endoplasmic reticulum] => YCR068W_sp [cytoplasm] | several | - | - | -
YCR068W_ERADM_sec_Sbh1p_Sss1p_Ssh1p_Cdc48p_Ubx2p_Ufd1p_Npl4p_complex: YCR068W M9 ERADM sec Sbh1p Sss1p Ssh1p Cdc48p Ubx2p Ufd1p Npl4p complex | 8 Ubiquitin_for_Transfer [cytoplasm] + YCR068W_M9_misf_G5 [endoplasmic reticulum] => 8 Ubiquitin [cytoplasm] + YCR068W_M9_misf_G6 [cytoplasm] | several | - | - | -
YCR068W_ERAD7A_sec_Dsk2p_Rad23p_Png1p_Uba1p_complex: YCR068W M9 ERAD sec Dsk2p Rad23p Png1p Uba1p complex | YCR068W_M9_misf_G6 [cytoplasm] => 6 N-acetyl-alpha-D-glucosamine 1-phosphate [cytoplasm] + 21 D-mannose [endoplasmic reticulum] + YCR068W_misfolding [cytoplasm] | several | - | - | -
YCR068W_COPII_ERGL_sec_Sec13p_Sec31p_Sec16p_Sed4p_Sec5p_Sec17p_complex: YCR068W_M8_COPII_common_ERGLA_Sec12p_Sar1p_Sec23p_Sec24p_Erv29p COPII formation | YCR068W_M8_COP_coated [endoplasmic reticulum] => YCR068W_M8_COP_coated [cytoplasm] | several | - | - | -
YCR068W_COPII_ERGL_sec_Ypt1p_Uso1p_bug1p_Bet3p_Bet5p_Trs20p_Trs23p_Trs31p_Trs33p_complex: YCR068W_M8_COPII_common_ERGLA_Ypt1p_Uso1p_bug1p_Bet3p_Bet5p_Trs20p_Trs23p_Trs31p_Trs33p COPII fusion | H2O [cytoplasm] + GTP [cytoplasm] + YCR068W_M8_COP_coated [cytoplasm] => H+ [cytoplasm] + phosphate [cytoplasm] + GDP [cytoplasm] + YCR068W_M8 [Golgi] | several | - | - | -
YCR068W_GLER_COPI_formation_sec_Arf1p_Gea1p_Gea2p_Rer1p_Erd2p_Cop1p_Sec26p_Sec27p_Sec21p_Ret2p_Sec28p_Ret3p_complex: YCR068W M8 GNG G4 mature GLER COPI formation Arf1p Gea1p Gea2p Rer1p Erd2p Cop1p Sec26p Sec27p Sec21p Ret2p Sec28p Ret3p | 2 H2O [cytoplasm] + 2 GTP [cytoplasm] + YCR068W_M8_GNG_G4_mature [Golgi] => 2 H+ [cytoplasm] + 2 phosphate [cytoplasm] + 2 GDP [cytoplasm] + YCR068W_M8_GNG_G4_mature_COPI_G1 [cytoplasm] | several | - | - | -
YCR068W_GLER_COPI_uncoating_and_fission_sec_Rer1p_Ret2p_Cop1p_Sec27p_Sec21p_Bet1p_complex: YCR068W M8 GNG G4 mature GLER COPI uncoating and fission Rer1p Ret2p Cop1p Sec27p Sec21p Bet1p | YCR068W_M8_GNG_G4_mature_COPI_G1 [cytoplasm] => YCR068W_mature [endoplasmic reticulum] | several | - | - | -
YCR068W_GLER3_Final_demand: YCR068W_M8_GNG_G4_mature_GLER3_final demand | YCR068W_mature [endoplasmic reticulum] => YCR068W_folding [endoplasmic reticulum membrane] | several | - | - | -
r_3264_5_complex_formation | YCR068W_folding [endoplasmic reticulum membrane] => r_3264_5_complex [cytoplasm] | several | - | - | -
r_3297_1_complex_formation | YCR068W_folding [endoplasmic reticulum membrane] => r_3297_1_complex [cytoplasm] | several | - | - | -
YCR075C_Post_translation_PSTA_sec_BIP_NEFS_complex | 7 H2O [cytoplasm] + 7 ATP [cytoplasm] + YCR075C_translocate_3 [cytoplasm] => 7 H+ [cytoplasm] + 7 phosphate [cytoplasm] + 7 ADP [cytoplasm] + YCR075C [endoplasmic reticulum] | several | - | - | -
YCR075C_ERADM_sec_Sbh1p_Sss1p_Ssh1p_Cdc48p_Ubx2p_Ufd1p_Npl4p_complex: YCR075C M9 ERADM sec Sbh1p Sss1p Ssh1p Cdc48p Ubx2p Ufd1p Npl4p complex | 8 Ubiquitin_for_Transfer [cytoplasm] + YCR075C_M9_misf_G5 [endoplasmic reticulum] => 8 Ubiquitin [cytoplasm] + YCR075C_M9_misf_G6 [cytoplasm] | several | - | - | -
YCR075C_ERAD7A_sec_Dsk2p_Rad23p_Png1p_Uba1p_complex: YCR075C M9 ERAD sec Dsk2p Rad23p Png1p Uba1p complex | YCR075C_M9_misf_G6 [cytoplasm] => 2 N-acetyl-alpha-D-glucosamine 1-phosphate [cytoplasm] + 7 D-mannose [endoplasmic reticulum] + YCR075C_misfolding [cytoplasm] | several | - | - | -
YCR075C_COPII_ERGL_sec_Sec13p_Sec31p_Sec16p_Sed4p_Sec5p_Sec17p_complex: YCR075C_M8_COPII_common_ERGLA_Sec12p_Sar1p_Sec23p_Sec24p_Erv29p COPII formation | YCR075C_M8_COP_coated [endoplasmic reticulum] => YCR075C_M8_COP_coated [cytoplasm] | several | - | - | -
YCR075C_COPII_ERGL_sec_Ypt1p_Uso1p_bug1p_Bet3p_Bet5p_Trs20p_Trs23p_Trs31p_Trs33p_complex: YCR075C_M8_COPII_common_ERGLA_Ypt1p_Uso1p_bug1p_Bet3p_Bet5p_Trs20p_Trs23p_Trs31p_Trs33p COPII fusion | H2O [cytoplasm] + GTP [cytoplasm] + YCR075C_M8_COP_coated [cytoplasm] => H+ [cytoplasm] + phosphate [cytoplasm] + GDP [cytoplasm] + YCR075C_M8 [Golgi] | several | - | - | -
YCR075C_GLER_COPI_formation_sec_Arf1p_Gea1p_Gea2p_Rer1p_Erd2p_Cop1p_Sec26p_Sec27p_Sec21p_Ret2p_Sec28p_Ret3p_complex: YCR075C M8 GNG G4 mature GLER COPI formation Arf1p Gea1p Gea2p Rer1p Erd2p Cop1p Sec26p Sec27p Sec21p Ret2p Sec28p Ret3p | 2 H2O [cytoplasm] + 2 GTP [cytoplasm] + YCR075C_M8_GNG_G4_mature [Golgi] => 2 H+ [cytoplasm] + 2 phosphate [cytoplasm] + 2 GDP [cytoplasm] + YCR075C_M8_GNG_G4_mature_COPI_G1 [cytoplasm] | several | - | - | -
YCR075C_GLER_COPI_uncoating_and_fission_sec_Rer1p_Ret2p_Cop1p_Sec27p_Sec21p_Bet1p_complex: YCR075C M8 GNG G4 mature GLER COPI uncoating and fission Rer1p Ret2p Cop1p Sec27p Sec21p Bet1p | YCR075C_M8_GNG_G4_mature_COPI_G1 [cytoplasm] => YCR075C_mature [endoplasmic reticulum] | several | - | - | -
YCR075C_GLER3_Final_demand: YCR075C_M8_GNG_G4_mature_GLER3_final demand | YCR075C_mature [endoplasmic reticulum] => YCR075C_folding [endoplasmic reticulum membrane] | several | - | - | -
r_1193_complex_formation | YCR075C_folding [endoplasmic reticulum membrane] => r_1193_complex [cytoplasm] | several | - | - | -
YCR083W_Post_translation_PSTA_sec_BIP_NEFS_complex | 3 H2O [cytoplasm] + 3 ATP [cytoplasm] + YCR083W_translocate_3 [cytoplasm] => 3 H+ [cytoplasm] + 3 phosphate [cytoplasm] + 3 ADP [cytoplasm] + YCR083W [endoplasmic reticulum] | several | - | - | -
YCR083W_ERADL_sec_Sbh1p_Sss1p_Ssh1p_Cdc48p_Ubx2p_Ufd1p_Npl4p_complex: YCR083W_DSB_Survaliancecplx formation of misfoled protein_Yos9p_Hrd1p_Hrd3p | 8 Ubiquitin_for_Transfer [cytoplasm] + YCR083W_DSB_misf_G5 [endoplasmic reticulum] => 8 Ubiquitin [cytoplasm] + YCR083W_DSB_misf_G6 [cytoplasm] | several | - | - | -
YCR083W_COPII_ERGL_sec_Sec13p_Sec31p_Sec16p_Sed4p_Sec5p_Sec17p_complex: YCR083W_DSB_COPII_common_ERGLA_Sec12p_Sar1p_Sec23p_Sec24p_Erv29p COPII formation | YCR083W_DSB_COP_coated [endoplasmic reticulum] => YCR083W_DSB_COP_coated [cytoplasm] | several | - | - | -
YCR083W_COPII_ERGL_sec_Ypt1p_Uso1p_bug1p_Bet3p_Bet5p_Trs20p_Trs23p_Trs31p_Trs33p_complex: YCR083W_DSB_COPII_common_ERGLA_Ypt1p_Uso1p_bug1p_Bet3p_Bet5p_Trs20p_Trs23p_Trs31p_Trs33p COPII fusion | H2O [cytoplasm] + GTP [cytoplasm] + YCR083W_DSB_COP_coated [cytoplasm] => H+ [cytoplasm] + phosphate [cytoplasm] + GDP [cytoplasm] + YCR083W_DSB [Golgi] | several | - | - | -
YCR083W_transportFromGolgiToOthercompartment: YCR083W DSB mature transportFromGolgiToOthercompartment | YCR083W_DSB_mature [Golgi] => YCR083W_folding [mitochondrion] | several | - | - | -
r_0551_complex_formation | YBL064C_folding [mitochondrion] + 2 YCR083W_folding [mitochondrion] => r_0551_complex [cytoplasm] | several | - | - | -
r_1039_1_complex_formation | 2 YCR083W_folding [mitochondrion] + 2 YHR106W_folding [mitochondrion] => r_1039_1_complex [cytoplasm] | several | - | - | -
r_1039_2_complex_formation | 2 YPL091W_folding [cytoplasm] + 2 YCR083W_folding [mitochondrion] => r_1039_2_complex [cytoplasm] | several | - | - | -
YCR098C_Post_translation_PSTA_sec_BIP_NEFS_complex | 13 H2O [cytoplasm] + 13 ATP [cytoplasm] + YCR098C_translocate_3 [cytoplasm] => 13 H+ [cytoplasm] + 13 phosphate [cytoplasm] + 13 ADP [cytoplasm] + YCR098C [endoplasmic reticulum] | several | - | - | -
YCR098C_ERADL_sec_Sbh1p_Sss1p_Ssh1p_Cdc48p_Ubx2p_Ufd1p_Npl4p_complex: YCR098C_M9_Survaliancecplx formation of misfoled protein_Yos9p_Hrd1p_Hrd3p | 8 Ubiquitin_for_Transfer [cytoplasm] + YCR098C_M9_misf_G5 [endoplasmic reticulum] => 8 Ubiquitin [cytoplasm] + YCR098C_M9_misf_G6 [cytoplasm] | several | - | - | -
YCR098C_ERAD7A_sec_Dsk2p_Rad23p_Png1p_Uba1p_complex: YCR098C M9 ERAD sec Dsk2p Rad23p Png1p Uba1p complex | YCR098C_M9_misf_G6 [cytoplasm] => 2 N-acetyl-alpha-D-glucosamine 1-phosphate [cytoplasm] + 7 D-mannose [endoplasmic reticulum] + YCR098C_misfolding [cytoplasm] | several | - | - | -
YCR098C_COPII_ERGL_sec_Sec13p_Sec31p_Sec16p_Sed4p_Sec5p_Sec17p_complex: YCR098C_M8_COPII_common_ERGLA_Sec12p_Sar1p_Sec23p_Sec24p_Erv29p COPII formation | YCR098C_M8_COP_coated [endoplasmic reticulum] => YCR098C_M8_COP_coated [cytoplasm] | several | - | - | -
YCR098C_COPII_ERGL_sec_Ypt1p_Uso1p_bug1p_Bet3p_Bet5p_Trs20p_Trs23p_Trs31p_Trs33p_complex: YCR098C_M8_COPII_common_ERGLA_Ypt1p_Uso1p_bug1p_Bet3p_Bet5p_Trs20p_Trs23p_Trs31p_Trs33p COPII fusion | H2O [cytoplasm] + GTP [cytoplasm] + YCR098C_M8_COP_coated [cytoplasm] => H+ [cytoplasm] + phosphate [cytoplasm] + GDP [cytoplasm] + YCR098C_M8 [Golgi] | several | - | - | -
YCR098C_LDSV_sec_Arf1p_Sec3p_Sec5p_Sec6p_Sec8p_Sec10p_Sec15p_Exo70p_Exo84p_Sec4p_Chc1p_Clc1p_complex: YCR098C M8 GNG G4 mature LDSV Arf1p Sec3p Sec5p Sec6p Sec8p Sec10p Sec15p Exo70p Exo84p Sec4p Chc1p Clc1p | H2O [cytoplasm] + GTP [cytoplasm] + YCR098C_M8_GNG_G4_mature [Golgi] => H+ [cytoplasm] + phosphate [cytoplasm] + GDP [cytoplasm] + YCR098C_folding [cell envelope] | several | - | - | -
r_1169_fwd_complex_formation | YCR098C_folding [cell envelope] => r_1169_fwd_complex [cytoplasm] | several | - | - | -
r_1169_rvs_complex_formation | YCR098C_folding [cell envelope] => r_1169_rvs_complex [cytoplasm] | several | - | - | -
r_1170_fwd_complex_formation | YCR098C_folding [cell envelope] => r_1170_fwd_complex [cytoplasm] | several | - | - | -
r_1170_rvs_complex_formation | YCR098C_folding [cell envelope] => r_1170_rvs_complex [cytoplasm] | several | - | - | -
r_3606_fwd_complex_formation | YCR098C_folding [cell envelope] => r_3606_fwd_complex [cytoplasm] | several | - | - | -
r_3606_rvs_complex_formation | YCR098C_folding [cell envelope] => r_3606_rvs_complex [cytoplasm] | several | - | - | -
r_3607_fwd_complex_formation | YCR098C_folding [cell envelope] => r_3607_fwd_complex [cytoplasm] | several | - | - | -
r_3607_rvs_complex_formation | YCR098C_folding [cell envelope] => r_3607_rvs_complex [cytoplasm] | several | - | - | -
YDL004W_importing_m: Importing YDL004W into m | YDL004W_peptide [cytoplasm] => YDL004W_peptide [mitochondrion] | several | - | - | -
YDL004W_subunit_export_m: export YDL004W subunit from m | YDL004W_subunit [mitochondrion] => YDL004W_subunit [cytoplasm] | several | - | - | -
YDL015C_Post_translation_PSTA_sec_BIP_NEFS_complex | 8 H2O [cytoplasm] + 8 ATP [cytoplasm] + YDL015C_translocate_3 [cytoplasm] => 8 H+ [cytoplasm] + 8 phosphate [cytoplasm] + 8 ADP [cytoplasm] + YDL015C [endoplasmic reticulum] | several | - | - | -
YDL015C_ERADM_sec_Sbh1p_Sss1p_Ssh1p_Cdc48p_Ubx2p_Ufd1p_Npl4p_complex | 8 Ubiquitin_for_Transfer [cytoplasm] + YDL015C_misf_G5 [endoplasmic reticulum] => 8 Ubiquitin [cytoplasm] + YDL015C_misf_G6 [cytoplasm] | several | - | - | -